Purine metabolism in an organism or community that the file does not name
Subsystem of GFM_TBhypometabat3815_SEED_model (celawson87/reverseEcology), a genome-scale metabolic model of an organism or community that the file does not name. It holds 31 reactions and 21 genes.
The model file names no subsystems; reactions are grouped by the subsystem or pathway that their identifiers have in BiGG, VMH, KEGG or MetaCyc, so a group may be only a fragment of its pathway.

1. 2-(Formamido)-N1-(5-phosphoribosyl)acetamidine cyclo-ligase, EC 6.3.3.1
   ATP + 5'-Phosphoribosylformylglycinamidine <=> H+ + Phosphate + ADP + AIR  (cytosol_0)
   Genes: kb|g.234910.CDS.839

2. Deoxyadenosine aminohydrolase, EC 3.5.4.4
   Deoxyadenosine + H+ + H2O => NH3 + Deoxyinosine  (cytosol_0)
   Genes: kb|g.234910.CDS.540 or kb|g.234910.CDS.1860 or kb|g.234910.CDS.539

3. GMP:pyrophosphate phosphoribosyltransferase, EC 2.4.2.7
   Guanine + PRPP => GMP + PPi  (cytosol_0)
   Genes: kb|g.234910.CDS.350

4. ATP:(d)GMP phosphotransferase, EC 2.7.4.8
   ATP + GMP <=> ADP + GDP  (cytosol_0)
   Genes: kb|g.234910.CDS.1731

5. ATP:GTP 3'-pyrophosphotransferase, EC 2.7.6.5
   ATP + GTP <=> AMP + Guanosine 5'-triphosphate,3'-diphosphate  (cytosol_0)
   Genes: kb|g.234910.CDS.1940

6. ATP:AMP phosphotransferase, EC 2.7.4.3
   dAMP + ATP <=> dADP + ADP  (cytosol_0)
   Genes: kb|g.234910.CDS.2006

7. ATP:nucleoside-diphosphate phosphatransferase, EC 2.7.4.6
   ATP + dADP <=> dATP + ADP  (cytosol_0)
   Genes: kb|g.234910.CDS.601

8. Adenosine aminohydrolase, EC 3.5.4.4
   H+ + H2O + Adenosine => Inosine + NH3  (cytosol_0)
   Genes: kb|g.234910.CDS.540 or kb|g.234910.CDS.1860 or kb|g.234910.CDS.539

9. 1-(5-Phosphoribosyl)-5-amino-4-carboxyimidazole:L-aspartate ligase, EC 6.3.2.6
   5'-Phosphoribosyl-4-carboxy-5-aminoimidazole + ATP + L-Aspartate => 2 H+ + Phosphate + ADP + SAICAR  (cytosol_0)
   Genes: kb|g.234910.CDS.1087

10. 1-(5'-Phosphoribosyl)-5-amino-4-(N-succinocarboxamide)-imidazole, EC 4.3.2.2
   SAICAR <=> AICAR + Fumarate  (cytosol_0)
   Genes: kb|g.234910.CDS.1066

11. N6-(1,2-Dicarboxyethyl)AMP AMP-lyase, EC 4.3.2.2
   Adenylosuccinate <=> AMP + Fumarate  (cytosol_0)
   Genes: kb|g.234910.CDS.1066

12. 10-Formyltetrahydrofolate:5'-phosphoribosyl-5-amino-4-, EC 2.1.2.3
   10-Formyltetrahydrofolate + AICAR <=> Tetrahydrofolate + FAICAR  (cytosol_0)
   Genes: (kb|g.234910.CDS.385 or kb|g.234910.CDS.2199) and (kb|g.234910.CDS.385 or kb|g.234910.CDS.2199)

13. IMP 1,2-hydrolase (decyclizing), EC 3.5.4.10
   IMP + H2O <=> FAICAR  (cytosol_0)
   Genes: (kb|g.234910.CDS.385 or kb|g.234910.CDS.2199) and (kb|g.234910.CDS.385 or kb|g.234910.CDS.2199)

14. IMP:pyrophosphate phosphoribosyltransferase, EC 2.4.2.8
   HYXN + PRPP => IMP + PPi  (cytosol_0)
   Genes: kb|g.234910.CDS.350

15. IMP:L-aspartate ligase (GDP-forming), EC 6.3.4.4
   IMP + L-Aspartate + GTP => 2 H+ + Phosphate + Adenylosuccinate + GDP  (cytosol_0)
   Genes: kb|g.234910.CDS.1074

16. ATP:nucleoside-diphosphate phosphatransferase, EC 2.7.4.6
   ATP + IDP <=> ITP + ADP  (cytosol_0)
   Genes: kb|g.234910.CDS.601

17. Xanthine:NAD+ oxidoreductase, EC 1.1.1.204
   HYXN + H2O + NAD <=> H+ + XAN + NADH  (cytosol_0)
   Genes: (kb|g.234910.CDS.567 or kb|g.234910.CDS.1302) or kb|g.234910.CDS.1302

18. xanthine:NAD+ oxidoreductase, EC 1.1.1.204
   XAN + H2O + NAD => H+ + Urate + NADH  (cytosol_0)
   Genes: unknown gene and (kb|g.234910.CDS.567 or kb|g.234910.CDS.1302) and kb|g.234910.CDS.1302

19. XMP:pyrophosphate phosphoribosyltransferase, EC 2.4.2.22
   XAN + PRPP => XMP + PPi  (cytosol_0)
   Genes: kb|g.234910.CDS.350

20. 5-Phosphoribosylamine:pyrophosphate phosphoribosyltransferase, EC 2.4.2.14
   H2O + L-Glutamine + PRPP => 5-Phosphoribosylamine + PPi + L-Glutamate  (cytosol_0)
   Genes: kb|g.234910.CDS.842

21. 5-Phospho-D-ribosylamine:glycine ligase (ADP-forming), EC 6.3.4.13
   ATP + 5-Phosphoribosylamine + Glycine => H+ + GAR + Phosphate + ADP  (cytosol_0)
   Genes: kb|g.234910.CDS.1072

22. ATP:AMP phosphotransferase, EC 2.7.4.3
   AMP + ATP <=> 2 ADP  (cytosol_0)
   Genes: kb|g.234910.CDS.2006

23. 1-(5-Phospho-D-ribosyl)-5-amino-4-imidazolecarboxylate carboxy-lyase, EC 4.1.1.21
   5'-Phosphoribosyl-4-carboxy-5-aminoimidazole + H+ => CO2 + AIR  (cytosol_0)
   Genes: kb|g.234910.CDS.1071

24. AMP:pyrophosphate phosphoribosyltransferase, EC 2.4.2.7
   Adenine + PRPP => AMP + PPi  (cytosol_0)
   Genes: kb|g.234910.CDS.1244

25. ATP:(d)GMP phosphotransferase, EC 2.7.4.8
   dGMP + ATP <=> dGDP + ADP  (cytosol_0)
   Genes: kb|g.234910.CDS.1731

26. ATP:nucleoside-diphosphate phosphatransferase, EC 2.7.4.6
   ATP + dGDP <=> dGTP + ADP  (cytosol_0)
   Genes: kb|g.234910.CDS.601

27. ATP:nucleoside-diphosphate phosphatransferase, EC 2.7.4.6
   ATP + GDP <=> GTP + ADP  (cytosol_0)
   Genes: kb|g.234910.CDS.601

28. ATP:carbamate phosphotransferase, EC 2.7.2.2
   ATP + NH3 + CO2 <=> H+ + Carbamoylphosphate + ADP  (cytosol_0)
   Genes: kb|g.234910.CDS.862

29. ATP phosphohydrolase (protein-secreting), EC 3.6.3.50
   ATP + H2O => H+ + Phosphate + ADP  (cytosol_0)
   Genes: unknown gene

30. rxn04457
   H+ + 5-Hydroxy-2-oxo-4-ureido-2,5-dihydro-1H-imidazole-5-carboxylate => CO2 + (R)-Allantoin  (cytosol_0)
   Genes: unknown gene

31. rxn04456, EC 4.1.1.-
   H+ + 5-Hydroxy-2-oxo-4-ureido-2,5-dihydro-1H-imidazole-5-carboxylate => Allantoin + CO2  (cytosol_0)
   Genes: unknown gene